One subsystem of 1630135.4 (emmamglass/ProbioticsAndWomensHealth), a genome-scale metabolic model of Dermabacter vaginalis: 20 reactions and 19 genes.
The model file names no subsystems; reactions are grouped by the subsystem or pathway that their identifiers have in BiGG, VMH, KEGG or MetaCyc, so a group may be only a fragment of its pathway.
Gene identifiers with a prefix, such as fno:Fnod_0217, appear to be sequence matches in KEGG and can belong to other species.

- L-Cystine + H2O <=> Thiocysteine + NH3 + Pyruvate in the cytosol. L-Cystine L-Cysteine-Lyase (Deaminating) (EC 4.4.1.1, 4.4.1.8), encoded by fno:Fnod_0217 or dva:DAD186_20070 or dva:DAD186_07990.
- Sulfite + Mercaptopyruvate <=> Pyruvate + H2S2O3 in the cytosol. 3-Mercaptopyruvate:cyanide sulfurtransferase (EC 2.8.1.2), encoded by dva:DAD186_20010 or bri:FDF13_08965.
- (2R)-2-azaniumyl-4-{[(2R)-2-azaniumyl-2-carboxylatoethyl]sulfanyl}butanoate + H2O => NH3 + Pyruvate + Homocysteine in the cytosol. Beta-cystathionase (EC 4.4.1.8), encoded by fno:Fnod_0217 or dva:DAD186_20070 or dva:DAD186_07990.
- Homocysteine + 5-Methyltetrahydrofolate <=> L-Methionine + Tetrahydrofolate in the cytosol. 5-Methyltetrahydrofolate:L-homocysteine S-methyltransferase (EC 2.1.1.13), encoded by daa:AKL17_2636.
- H2O + ATP + L-Methionine => Phosphate + PPi + S-Adenosyl-L-methionine + H+ in the cytosol. Methionine Adenosyltransferase (EC 2.5.1.6), encoded by dva:DAD186_11710.
- DNA cytosine + S-Adenosyl-L-methionine <=> DNA 5-methylcytosine + S-Adenosyl-homocysteine + H+ in the cytosol. DNA (cytosine-5-)-methyltransferase (EC 2.1.1.37), encoded by ank:AnaeK_3948 or mani:DP067_03585.
- H2O + S-Adenosyl-homocysteine <=> Homocysteine + Adenosine in the cytosol. ADENOSYLHOMOCYSTEINASE-RXN (EC 3.3.1.1), encoded by stl:stu0293.
- Homocysteine + 5-Methyltetrahydropteroyltri-L-glutamate => L-Methionine + Tetrahydropteroyltri-L-glutamate in the cytosol. 5-Methyltetrahydropteroyltriglutamate---Homocysteine S-Methyltransferase (EC 2.1.1.14), encoded by dva:DAD186_08290.
- H2O + S-Adenosyl-homocysteine <=> S-Ribosylhomocysteine + Adenine in the cytosol. S-Adenosyl-L-homocysteine homocysteinylribohydrolase (EC 3.2.2.9), encoded by dva:DAD186_19970.
- H2O + 5-Methylthioadenosine <=> 5-Methylthio-D-ribose + Adenine in the cytosol. 5'-methylthioadenosine nucleosidase (EC 3.2.2.16, 3.2.2.9), encoded by dva:DAD186_19970.
- S-Ribosylhomocysteine => N-(3-Oxododecanoyl)homoserine lactone + Homocysteine in the cytosol. S-(5-deoxy-D-ribos-5-yl)-L-homocysteine homocysteine-lyase[(4S)-4,5-dihydroxypentan-2,3-dione-forming] (EC 4.4.1.21), encoded by dva:DAD186_08920.
- Acetyl-CoA + L-Serine <=> O-Acetyl-L-serine + CoA in the cytosol. Serine Acetyltransferase (EC 2.3.1.30), encoded by mpl:Mpal_1220.
- L-Serine <=> Dehydroalanine + H2O in the cytosol. L-Serine hydro-lyase (deaminating) (EC 4.3.1.17), encoded by dva:DAD186_08480.
- 3-Mercaptolactate + NAD <=> NADH + H+ + Mercaptopyruvate in the cytosol. 3-Mercaptolactate:NAD+ oxidoreductase (EC 1.1.1.27), encoded by dva:DAD186_09370.
- Mercaptopyruvate + L-Glutamate <=> L-Cysteine + 2-Oxoglutarate in the cytosol. CGT (EC 2.6.1.1, 2.6.1.3), encoded by dva:DAD186_04960.
- L-Cysteate + 2-Oxoglutarate <=> 3-Sulfopyruvate + L-Glutamate in the cytosol. L-Cysteate:2-oxoglutarate aminotransferase (EC 2.6.1.1), encoded by dva:DAD186_04960.
- 3-Sulfinoalanine + 2-Oxoglutarate <=> 3-Sulfinopyruvate + L-Glutamate in the cytosol. 3-Sulfino-L-Alanine:2-Oxoglutarate Aminotransferase (EC 2.6.1.1), encoded by dva:DAD186_04960.
- H2O + L-Cysteine => H2S + NH3 + Pyruvate + H+ in the cytosol. L-Cysteine Hydrogen-Sulfide-Lyase (Deaminating; Pyruvate-Forming) (EC 4.1.99.1, 4.4.1.1, 4.4.1.28), encoded by fno:Fnod_0217 or dva:DAD186_20070 or dva:DAD186_07990.
- Putrescine + S-Adenosylmethioninamine <=> 5-Methylthioadenosine + Spermidine + H+ in the cytosol. Putrescine Aminopropyltransferase (EC 2.5.1.16), encoded by jeu:BJP62_09055 or pig:EGT29_20385.
- Spermine + H+ + 5-Methylthioadenosine <=> Spermidine + S-Adenosylmethioninamine in the cytosol. S-Adenosylmethioninamine:Spermidine 3-Aminopropyltransferase (EC 2.5.1.16, 2.5.1.22), encoded by jeu:BJP62_09055 or pig:EGT29_20385.

Subsystem: Cysteine and methionine metabolism